One subsystem of Coxiella burnetii RSA 493 (ModelSEED/ProjectNotebooks), a genome-scale metabolic model of Coxiella burnetii RSA 493: 18 reactions and 3 genes.
The model file names no subsystems; reactions are grouped by the subsystem or pathway that their identifiers have in BiGG, VMH, KEGG or MetaCyc, so a group may be only a fragment of its pathway.

reaction | equation | compartment | EC | gene rule | PMID
(S)-3-Hydroxydodecanoyl-CoA hydro-lyase | (S)-3-Hydroxydodecanoyl-CoA <-> (2E)-Dodecenoyl-CoA + H2O | cytosol | 4.2.1.17, 4.2.1.74 | peg_550 | -
(S)-3-Hydroxytetradecanoyl-CoA:NAD+ oxidoreductase | NAD + (S)-3-Hydroxytetradecanoyl-CoA <-> NADH + H+ + 3-Oxotetradecanoyl-CoA | cytosol | 1.1.1.211, 1.1.1.35 | peg_550 | -
Lauroyl-CoA:acetyl-CoA C-acyltransferase | Lauroyl-CoA + Acetyl-CoA <-> 3-Oxotetradecanoyl-CoA + CoA | cytosol | 2.3.1.16 | peg_926 or peg_548 | -
(S)-Hydroxyhexanoyl-CoA hydro-lyase | (S)-Hydroxyhexanoyl-CoA <-> (2E)-Hexenoyl-CoA + H2O | cytosol | 4.2.1.-, 4.2.1.17, 4.2.1.74 | peg_550 | -
(S)-3-Hydroxyhexadecanoyl-CoA hydro-lyase | (S)-3-Hydroxyhexadecanoyl-CoA <-> H2O + (2E)-Hexadecenoyl-CoA | cytosol | 4.2.1.17, 4.2.1.74 | peg_550 | -
(S)-Hydroxydecanoyl-CoA:NAD+ oxidoreductase | NAD + (S)-Hydroxydecanoyl-CoA <-> NADH + H+ + 3-Oxodecanoyl-CoA | cytosol | 1.1.1.211, 1.1.1.35 | peg_550 | -
Octanoyl-CoA:acetyl-CoA C-acyltransferase | Acetyl-CoA + Octanoyl-CoA <-> 3-Oxodecanoyl-CoA + CoA | cytosol | 2.3.1.16 | peg_926 or peg_548 | -
Decanoyl-CoA:acetyl-CoA C-acyltransferase | Decanoyl-CoA + Acetyl-CoA <-> CoA + 3-Oxododecanoyl-CoA | cytosol | 2.3.1.16 | peg_926 or peg_548 | -
(S)-3-Hydroxydodecanoyl-CoA:NAD+ oxidoreductase | NAD + (S)-3-Hydroxydodecanoyl-CoA <-> NADH + H+ + 3-Oxododecanoyl-CoA | cytosol | 1.1.1.211, 1.1.1.35 | peg_550 | -
(S)-3-Hydroxytetradecanoyl-CoA hydro-lyase | (S)-3-Hydroxytetradecanoyl-CoA <-> H2O + (2E)-Tetradecenoyl-CoA | cytosol | 4.2.1.17, 4.2.1.74 | peg_550 | -
Hexanoyl-CoA:acetyl-CoA C-acyltransferase | Hexanoyl-CoA + Acetyl-CoA <-> 3-Oxooctanoyl-CoA + CoA | cytosol | 2.3.1.16 | peg_926 or peg_548 | -
(S)-Hydroxyoctanoyl-CoA:NAD+ oxidoreductase | (S)-Hydroxyoctanoyl-CoA + NAD <-> 3-Oxooctanoyl-CoA + NADH + H+ | cytosol | 1.1.1.211, 1.1.1.35 | peg_550 | -
(S)-Hydroxyoctanoyl-CoA hydro-lyase | (S)-Hydroxyoctanoyl-CoA <-> H2O + (2E)-Octenoyl-CoA | cytosol | 4.2.1.17, 4.2.1.74 | peg_550 | -
(S)-Hydroxydecanoyl-CoA hydro-lyase | (S)-Hydroxydecanoyl-CoA <-> (2E)-Decenoyl-CoA + H2O | cytosol | 4.2.1.17, 4.2.1.74 | peg_550 | -
(S)-Hydroxyhexanoyl-CoA:NAD+ oxidoreductase | (S)-Hydroxyhexanoyl-CoA + NAD <-> NADH + H+ + 3-Oxohexanoyl-CoA | cytosol | 1.1.1.211, 1.1.1.35 | peg_550 | -
Acetyl-CoA:acetyl-CoA C-acetyltransferase | Butyryl-CoA + Acetyl-CoA <-> CoA + 3-Oxohexanoyl-CoA | cytosol | 2.3.1.16, 2.3.1.9 | peg_926 or peg_548 | -
(S)-3-Hydroxyhexadecanoyl-CoA:NAD+ oxidoreductase | (S)-3-Hydroxyhexadecanoyl-CoA + NAD <-> NADH + H+ + 3-Oxopalmitoyl-CoA | cytosol | 1.1.1.211, 1.1.1.35 | peg_550 | -
myristoyl-CoA:acetylCoA C-myristoyltransferase | Myristoyl-CoA + Acetyl-CoA <-> 3-Oxopalmitoyl-CoA + CoA | cytosol | 2.3.1.155, 2.3.1.16 | peg_926 or peg_548 | -

Genes: peg_550, peg_926, peg_548

Subsystem: Fatty acid elongation